Path2Models BMID000000140885: Phenylpropanoid biosynthesis
Organism: Vibrio cholerae serotype O1 (strain ATCC 39315 / El Tor Inaba N16961)
3 reactions and 1 gene.
The model assigns no subsystems; reactions are grouped by the KEGG pathway of their KEGG reaction, so a group may be only a fragment of its pathway. Arrows are two-way because the pipeline did not curate directions.

1. Donor:hydrogen-peroxide oxidoreductase, EC 1.11.1.21, 1.11.1.7
   4-hydroxycinnamyl alcohol <-> p-hydroxyphenyl lignin  (intracellular)
   Genes: VC1560

2. Donor:hydrogen-peroxide oxidoreductase, EC 1.11.1.21, 1.11.1.7
   coniferol <-> guaiacyl lignin  (intracellular)
   Genes: VC1560

3. Donor:hydrogen-peroxide oxidoreductase, EC 1.11.1.21, 1.11.1.7
   sinapyl alcohol <-> syringal lignin  (intracellular)
   Genes: VC1560